One subsystem of SRR9274610.asm1 (Gibbons-Lab/2021_microbiome_course_data), a genome-scale metabolic model of an organism or community that the file does not name: 8 reactions and 11 genes.
The model file names no subsystems; reactions are grouped by the subsystem or pathway that their identifiers have in BiGG, VMH, KEGG or MetaCyc, so a group may be only a fragment of its pathway.

1. A6PAG
   ATP + D-Galactose => ADP + D-Galactose 6-phosphate + H+  (cytosol)
   Genes: k141_42_95

2. A6PAG2
   ATP + Beta D-Galactose => ADP + D-Galactose 6-phosphate + H+  (cytosol)
   Genes: k141_42_95

3. CD6P
   CTP + D-Fructose 6-phosphate => CDP + D-Fructose 1,6-bisphosphate + H+  (cytosol)
   Genes: k141_88_77

4. D Fructose 1 phosphate D glyceraldehyde 3 phosphate lyase, EC 4.1.2.13
   D-Fructose 1-phosphate <=> Dihydroxyacetone phosphate + D-Glyceraldehyde  (cytosol)
   Genes: k141_52_64

5. ID6P
   D-Fructose 6-phosphate + ITP => D-Fructose 1,6-bisphosphate + H+ + IDP  (cytosol)
   Genes: k141_88_77

6. Mannose 1 phosphate guanylyltransferase, EC 2.7.7.13
   GTP + H+ + D-Mannose 1-phosphate => GDP-D-mannose + Diphosphate  (cytosol)
   Genes: k141_106_43 or k141_147_53 or k141_56_13 or k141_60_10

7. D sorbitol dehydrogenase  D fructose producing, EC 1.1.1.14, 1.1.1.15
   NAD+ + D-Sorbitol => D-Fructose + H+ + NADH  (cytosol)
   Genes: k141_139_11 or k141_166_13 or k141_177_19 or k141_98_83

8. UTP:D-fructose-6-phosphate 1-phosphotransferase EC:2.7.1.11
   D-Fructose 6-phosphate + UTP => D-Fructose 1,6-bisphosphate + H+ + UDP  (cytosol)
   Genes: k141_88_77

Subsystem: Fructose and mannose metabolism